Glycerolipid metabolism in an organism or community that the file does not name
Subsystem of W293_S158.asm1 (Gibbons-Lab/2023_cdiff_venturelli), a genome-scale metabolic model of an organism or community that the file does not name. It holds 3 reactions and 5 genes.
The model file names no subsystems; reactions are grouped by the subsystem or pathway that their identifiers have in BiGG, VMH, KEGG or MetaCyc, so a group may be only a fragment of its pathway.

- D-Glyceraldehyde + H+ + NADPH <-> Glycerol + NADP+ in the cytosol. Alcohol dehydrogenase  glycerol  NADP (EC 1.1.1.2, 1.1.1.21, 1.1.1.372, 1.1.1.72), encoded by W293_S158_k141_76_212 or W293_S158_k141_82_106 or W293_S158_k141_82_59. Rhea 23592, 23593; KEGG R01041; MetaNetX MNXR95711.
- ATP + Dihydroxyacetone -> ADP + Dihydroxyacetone phosphate + H+ in the cytosol. Dihydroxyacetone kinase (EC 2.7.1.29), encoded by W293_S158_k141_29_25. Rhea 15773, 15774; KEGG R01011; MetaNetX MNXR97361.
- D-Glyceraldehyde + H2O + NAD+ -> (R)-Glycerate + 2 H+ + NADH in the cytosol. D-Glyceraldehyde dehydrogenase (EC 1.2.1.3), encoded by W293_S158_k141_74_132. Rhea 30783, 30784; KEGG R01752; MetaNetX MNXR100310.

Genes: W293_S158_k141_76_212, W293_S158_k141_82_106, W293_S158_k141_82_59, W293_S158_k141_29_25, W293_S158_k141_74_132